MetaCyc:ornithine-citrulline shuttle in Arabidopsis thaliana
Subsystem of Model Exported from COBRA Toolbox (emilpaulitz/PCM), a genome-scale metabolic model of Arabidopsis thaliana. It holds 3 reactions and 6 genes.

1. Carbamoyl-phosphate:L-ornithine carbamoyltransferase (R01398), EC 2.1.3.3
   L-Ornithine + Carbamoyl phosphate ⇌ Orthophosphate + L-Citrulline  (chloroplast)
   Genes: LOC100846818
   Rhea 19513, 19514; KEGG R01398; MetaNetX MNXR102137

2. CBP synthase (CBPS_h), EC 6.3.5.5
   H2O, water + 2 Adenosine 5-triphosphate + Glutamine + Bicarbonate → 2 Adenosine 5-diphosphate + Orthophosphate + Glutamate + 2 H+, proton + Carbamoyl phosphate  (chloroplast)
   Genes: lcl_NC_016132.3_prot_XP_003569229.1_5484 and CARA [At3g27740]
   Rhea 18633, 18634; KEGG R00575; MetaNetX MNXR96485

3. Gln synthetase (GlnS_h), EC 6.3.1.2
   Adenosine 5-triphosphate + Ammonia + Glutamate → Adenosine 5-diphosphate + Orthophosphate + Glutamine + H+, proton  (chloroplast)
   Genes: LOC100842712 or lcl_NC_016133.3_prot_XP_010236151.1_8357 or lcl_NC_016135.3_prot_XP_003580719.1_3159
   Rhea 16169, 16170; KEGG R00253; MetaNetX MNXR100024